One subsystem of bin_6.draft (msysbio/microbetag), a genome-scale metabolic model of an organism or community that the file does not name: 25 reactions and 34 genes.
The model file names no subsystems; reactions are grouped by the subsystem or pathway that their identifiers have in BiGG, VMH, KEGG or MetaCyc, so a group may be only a fragment of its pathway.

1. ATP:L-aspartate 4-phosphotransferase, EC 2.7.2.4
   ATP + L-Aspartate <=> ADP + 4-Phospho-L-aspartate  (cytosol)
   Genes: bin_6.peg.5296

2. L-Aspartate-4-semialdehyde:NADP+ oxidoreductase (phosphorylating), EC 1.2.1.11
   NADPH + H+ + 4-Phospho-L-aspartate => NADP + Phosphate + L-Aspartate4-semialdehyde  (cytosol)
   Genes: bin_6.peg.2978

3. L-Homoserine:NAD+ oxidoreductase, EC 1.1.1.3
   NAD + L-Homoserine <=> NADH + H+ + L-Aspartate4-semialdehyde  (cytosol)
   Genes: bin_6.peg.3739

4. L-Homoserine:NADP+ oxidoreductase, EC 1.1.1.3
   NADP + L-Homoserine <=> NADPH + H+ + L-Aspartate4-semialdehyde  (cytosol)
   Genes: bin_6.peg.3739

5. Aminoacetone:oxygen oxidoreductase(deaminating)(flavin-containing), EC 1.4.3.21, 1.4.3.4
   H2O + O2 + Aminoacetone => NH3 + H2O2 + 2-Oxopropanal  (cytosol)
   Genes: bin_6.peg.5239

6. D-Glycerate:NADP+ 2-oxidoreductase, EC 1.1.1.79, 1.1.1.81
   NADP + Glycerate <=> NADPH + H+ + Hydroxypyruvate  (cytosol)
   Genes: bin_6.peg.2607

7. D-Glycerate:NAD+ 2-oxidoreductase, EC 1.1.1.26, 1.1.1.29, 1.1.1.81
   NAD + Glycerate <=> NADH + H+ + Hydroxypyruvate  (cytosol)
   Genes: bin_6.peg.2607

8. ATP:L-homoserine O-phosphotransferase, EC 2.7.1.39
   ATP + L-Homoserine => ADP + H+ + O-Phospho-L-homoserine  (cytosol)
   Genes: bin_6.peg.2333

9. O-phospho-L-homoserine phosphate-lyase (adding water;L-threonine-forming), EC 4.2.3.1, 4.2.99.2
   H2O + O-Phospho-L-homoserine => Phosphate + L-Threonine  (cytosol)
   Genes: bin_6.peg.4283

10. L-Threonine:NAD+ oxidoreductase, EC 1.1.1.103
   NAD + L-Threonine <=> NADH + H+ + L-2-Amino-acetoacetate  (cytosol)
   Genes: bin_6.peg.2547

11. L-threonine acetaldehyde-lyase (glycine-forming), EC 4.1.2.5
   L-Threonine <=> Glycine + Acetaldehyde  (cytosol)
   Genes: bin_6.peg.4794

12. 5,10-Methylenetetrahydrofolate:glycine hydroxymethyltransferase, EC 2.1.2.1
   H2O + Glycine + 5-10-Methylenetetrahydrofolate <=> L-Serine + Tetrahydrofolate  (cytosol)
   Genes: bin_6.peg.3780

13. L-serine ammonia-lyase, EC 4.2.1.13, 4.3.1.17, 4.3.1.19
   L-Serine => NH3 + Pyruvate  (cytosol)
   Genes: (bin_6.peg.5073 and bin_6.peg.5073) or bin_6.peg.2088 or bin_6.peg.3915

14. L-serine hydro-lyase [adding 1-C-(indol-3-yl)glycerol 3-phosphate; L-tryptophan and glyceraldehyde-3-phosphate-forming], EC 4.2.1.20
   L-Serine + Indoleglycerol phosphate => H2O + L-Tryptophan + Glyceraldehyde3-phosphate  (cytosol)
   Genes: bin_6.peg.3184 and bin_6.peg.3185

15. L-serine hydro-lyase (adding homocysteine; L-cystathionine-forming), EC 4.2.1.22
   L-Serine + Homocysteine <=> H2O + (2R)-2-azaniumyl-4-{[(2R)-2-azaniumyl-2-carboxylatoethyl]sulfanyl}butanoate  (cytosol)
   Genes: bin_6.peg.5324

16. S-aminomethyldihydrolipoylprotein:(6S)-tetrahydrofolate aminomethyltransferase (ammonia-forming), EC 2.1.2.10
   Tetrahydrofolate + S-Aminomethyldihydrolipoylprotein => NH3 + 5-10-Methylenetetrahydrofolate + Dihydrolipolprotein  (cytosol)
   Genes: bin_6.peg.4273 and bin_6.peg.4274

17. glycine:lipoylprotein oxidoreductase (decarboxylating and acceptor-aminomethylating), EC 1.4.4.2
   Glycine + H+ + Lipoylprotein => CO2 + S-Aminomethyldihydrolipoylprotein  (cytosol)
   Genes: bin_6.peg.4271 or bin_6.peg.4272

18. Succinyl-CoA:glycine C-succinyl-transferase(decarboxylating), EC 2.3.1.37
   Glycine + H+ + Succinyl-CoA => CoA + CO2 + 5-Aminolevulinate  (cytosol)
   Genes: bin_6.peg.4603

19. L-Allothreonine acetaldehyde-lyase, EC 4.1.2.48, 4.1.2.49, 4.1.2.5
   L-Allothreonine <=> Glycine + Acetaldehyde  (cytosol)
   Genes: bin_6.peg.4794

20. Acetyl-CoA:glycine C-acetyltransferase, EC 2.3.1.29
   Acetyl-CoA + Glycine => CoA + L-2-Amino-acetoacetate  (cytosol)
   Genes: bin_6.peg.2546

21. O-phospho-L-serine phosphohydrolase, EC 3.1.3.3
   H2O + phosphoserine => Phosphate + L-Serine  (cytosol)
   Genes: bin_6.peg.901

22. 3-Phospho-D-glycerate:NAD+ 2-oxidoreductase, EC 1.1.1.95
   NAD + 3-Phosphoglycerate <=> NADH + H+ + 3-Phosphonooxypyruvate  (cytosol)
   Genes: bin_6.peg.3656 or bin_6.peg.2117 or bin_6.peg.4386 or bin_6.peg.1925 or bin_6.peg.4867 or bin_6.peg.5009 or bin_6.peg.3434

23. 3-Phosphoserine:2-oxoglutarate aminotransferase, EC 2.6.1.52
   2-Oxoglutarate + phosphoserine <=> L-Glutamate + 3-Phosphonooxypyruvate  (cytosol)
   Genes: bin_6.peg.1924

24. D-serine ammonia-lyase, EC 4.3.1.18
   D-Serine => NH3 + Pyruvate  (cytosol)
   Genes: bin_6.peg.1624

25. choline dehydrogenase, EC 1.1.1.1
   NAD + Choline <=> NADH + H+ + Betaine aldehyde  (cytosol)
   Genes: bin_6.peg.1371 or bin_6.peg.4782

Genes: bin_6.peg.5073, bin_6.peg.2088, bin_6.peg.3915, bin_6.peg.5296, bin_6.peg.3780, bin_6.peg.5239, bin_6.peg.3739, bin_6.peg.2978, bin_6.peg.2607, bin_6.peg.2333, bin_6.peg.901, bin_6.peg.4283, bin_6.peg.4271, bin_6.peg.4272, bin_6.peg.4603, bin_6.peg.3656, bin_6.peg.2117, bin_6.peg.4386, bin_6.peg.1925, bin_6.peg.4867, bin_6.peg.5009, bin_6.peg.3434, bin_6.peg.4273, bin_6.peg.4274, bin_6.peg.2547, bin_6.peg.1624, bin_6.peg.4794, bin_6.peg.1371, bin_6.peg.4782, bin_6.peg.3184, bin_6.peg.3185, bin_6.peg.2546, bin_6.peg.1924, bin_6.peg.5324

Subsystem: Glycine, serine and threonine metabolism